eciCHO3595_unblocked (LewisLabUCSD/iCHO3K): Transport, Golgi Apparatus
Organism: an organism or community that the file does not name
85 reactions and 16 genes.
The model file names no subsystems; reactions are grouped by the subsystem or pathway that their identifiers have in BiGG, VMH, KEGG or MetaCyc, so a group may be only a fragment of its pathway.

- alpha galnac globoside [cytosol] <=> alpha galnac globoside [Golgi apparatus]. acgagbside hs intracellular transport, no gene assigned.
- type iiia glycolipid [Golgi apparatus] <=> type iiia glycolipid [cytosol]. blood group intracellular transport, no gene assigned.
- type iiiab [Golgi apparatus] <=> type iiiab [cytosol]. blood group intracellular transport, no gene assigned.
- n-acetyl-d-galactosamine [Golgi apparatus] <=> n-acetyl-d-galactosamine [cytosol]. N-acetyl-galactosamine intracellular transport, no gene assigned.
- beta galnac globoside [cytosol] <=> beta galnac globoside [Golgi apparatus]. acgbgbside hs intracellular transport, no gene assigned.
- sialyl (1,3) sialyl (2,6) galactosylgloboside [cytosol] <=> sialyl (1,3) sialyl (2,6) galactosylgloboside [Golgi apparatus]. acn13acngalgbside hs intracellular transport, no gene assigned.
- sialyl (2,3) sialyl (2,6) galactosylgloboside [cytosol] <=> sialyl (2,3) sialyl (2,6) galactosylgloboside [Golgi apparatus]. acn23acngalgbside intracellular transport, no gene assigned.
- 3',8'-ld1 [Golgi apparatus] <=> 3',8'-ld1 [cytosol]. blood group intracellular transport, no gene assigned.
- disialyl galactosylgloboside [cytosol] <=> disialyl galactosylgloboside [Golgi apparatus]. acnacngalgbside hs intracellular transport, no gene assigned.
- vi3neuac-nlc6cer [Golgi apparatus] <=> vi3neuac-nlc6cer [cytosol]. blood group intracellular transport, no gene assigned.
- acetate [cytosol] <=> acetate [Golgi apparatus]. acetate transport, Golgi apparatus, encoded by G_100763738.
- n-acylsphingosine [cytosol] <=> n-acylsphingosine [Golgi apparatus]. ceramide transport protein, encoded by G_100689038.
- d-glucosyl-n-acylsphingosine [cytosol] <=> d-glucosyl-n-acylsphingosine [Golgi apparatus]. ceramide transport protein, encoded by G_100689038.
- choline phosphate c5h13no4p [cytosol] <=> choline phosphate c5h13no4p [Golgi apparatus]. choline phosphate intracellular transport, no gene assigned.
- choline c5h14no [Golgi apparatus] <=> choline c5h14no [cytosol]. choline intracellular transport, no gene assigned.
- cmp c9h12n3o8p [Golgi apparatus] + cmp-n-acetylneuraminate [cytosol] <=> cmp-n-acetylneuraminate [Golgi apparatus] + cmp c9h12n3o8p [cytosol]. CMP-Sia Golgi transport via CMP antiport, encoded by G_100689322.
- co2 [cytosol] <=> co2 [Golgi apparatus]. CO2 Golgi transport, no gene assigned.
- CoA [cytosol] <=> CoA [Golgi apparatus]. CoA transport in Golgi via diffusion, no gene assigned.
- digalactosylceramidesulfate [cytosol] <=> digalactosylceramidesulfate [Golgi apparatus]. digalsgalside hs intracellular transport, no gene assigned.
- digalactosylceramide [cytosol] <=> digalactosylceramide [Golgi apparatus]. digalside hs intracellular transport, no gene assigned.
- f1alpha [Golgi apparatus] <=> f1alpha [lysosome]. F1alpha transport (from golgi to lysosome), no gene assigned.
- iii3fuc-nlc6cer [Golgi apparatus] <=> iii3fuc-nlc6cer [cytosol]. blood group intracellular transport, no gene assigned.
- lea glycolipid [Golgi apparatus] <=> lea glycolipid [cytosol]. blood group intracellular transport, no gene assigned.
- (gal)2 (galnac)1 (glc)1 (glcnac)1 (lfuc)2 (cer)1 [Golgi apparatus] <=> (gal)2 (galnac)1 (glc)1 (glcnac)1 (lfuc)2 (cer)1 [cytosol]. blood group intracellular transport, no gene assigned.
- iv3-a-neuac,iii3-a-fuc-nlc4cer [Golgi apparatus] <=> iv3-a-neuac,iii3-a-fuc-nlc4cer [cytosol]. blood group intracellular transport, no gene assigned.
- iv3-a-neu5ac,iii4-a-fuc-lc4cer [Golgi apparatus] <=> iv3-a-neu5ac,iii4-a-fuc-lc4cer [cytosol]. blood group intracellular transport, no gene assigned.
- ley glycolipid [Golgi apparatus] <=> ley glycolipid [cytosol]. blood group intracellular transport, no gene assigned.
- v3fuc,iii3fuc-nlc6cer [Golgi apparatus] <=> v3fuc,iii3fuc-nlc6cer [cytosol]. blood group intracellular transport, no gene assigned.
- (gal)4 (glc)1 (glcnac)3 (lfuc)3 (cer)1 (13 - 14) [Golgi apparatus] <=> (gal)4 (glc)1 (glcnac)3 (lfuc)3 (cer)1 (13 - 14) [cytosol]. blood group intracellular transport, no gene assigned.
- (gal)3 (glc)1 (glcnac)2 (lfuc)3 (cer)1 (14) [Golgi apparatus] <=> (gal)3 (glc)1 (glcnac)2 (lfuc)3 (cer)1 (14) [cytosol]. blood group intracellular transport, no gene assigned.
- leb glycolipid [Golgi apparatus] <=> leb glycolipid [cytosol]. blood group intracellular transport, no gene assigned.
- lacto-n-fucopentaosyl iii ceramide [Golgi apparatus] <=> lacto-n-fucopentaosyl iii ceramide [cytosol]. blood group intracellular transport, no gene assigned.
- (gal)3 (glc)1 (glcnac)1 (lfuc)2 (cer)1 [Golgi apparatus] <=> (gal)3 (glc)1 (glcnac)1 (lfuc)2 (cer)1 [cytosol]. blood group intracellular transport, no gene assigned.
- fucosyl galactosylgloboside [cytosol] <=> fucosyl galactosylgloboside [Golgi apparatus]. fucgalgbside hs intracellular transport, no gene assigned.
- gal-glcnac-gal globoside [cytosol] <=> gal-glcnac-gal globoside [Golgi apparatus]. galacglcgalgbside hs intracellular transport, no gene assigned.
- (gal)3 (glc)1 (glcnac)1 (lfuc)1 (cer)1 (12-14) [Golgi apparatus] <=> (gal)3 (glc)1 (glcnac)1 (lfuc)1 (cer)1 (12-14) [cytosol]. blood group intracellular transport, no gene assigned.
- (gal)4 (glc)1 (glcnac)2 (lfuc)1 (cer)1 (14) [Golgi apparatus] <=> (gal)4 (glc)1 (glcnac)2 (lfuc)1 (cer)1 (14) [cytosol]. blood group intracellular transport, no gene assigned.
- (gal)6 (glc)1 (glcnac)3 (lfuc)2 (cer)1 [Golgi apparatus] <=> (gal)6 (glc)1 (glcnac)3 (lfuc)2 (cer)1 [cytosol]. blood group intracellular transport, no gene assigned.
- gal-gal-gal-gal-gal-glc-cer [cytosol] <=> gal-gal-gal-gal-gal-glc-cer [Golgi apparatus]. galgalgalthcrm hs intracellular transport, no gene assigned.
- galactosyl glucosyl ceramide [cytosol] <=> galactosyl glucosyl ceramide [Golgi apparatus]. galgluside hs intracellular transport, no gene assigned.
- d-galactosyl-n-acylsphingosine [cytosol] <=> d-galactosyl-n-acylsphingosine [Golgi apparatus]. galactocerebroside intracellular transport, no gene assigned.
- gd1beta [cytosol] <=> gd1beta [Golgi apparatus]. gd1b2 hs intracellular transport, no gene assigned.
- gd1c [cytosol] <=> gd1c [Golgi apparatus]. gd1c hs intracellular transport, no gene assigned.
- gdp c10h12n5o11p2 [cytosol] <=> gdp c10h12n5o11p2 [Golgi apparatus]. GDP cytosol - golgi transport, no gene assigned.
- d-glucose [cytosol] <=> d-glucose [Golgi apparatus]. glucose transport, Golgi apparatus, encoded by G_100753506 or G_100757783.
- glcnac-alpha-1,4-core 1 [Golgi apparatus] <=> glcnac-alpha-1,4-core 1 [cytosol]. Transport of gncore 1, Golgi Apparatus, no gene assigned.
- gp1c alpha [cytosol] <=> gp1c alpha [Golgi apparatus]. gp1calpha hs intracellular transport, no gene assigned.
- gp1c [cytosol] <=> gp1c [Golgi apparatus]. gp1c hs intracellular transport, no gene assigned.
- gq1balpha [cytosol] <=> gq1balpha [Golgi apparatus]. gq1balpha hs intracellular transport, no gene assigned.
- gq1b [cytosol] <=> gq1b [Golgi apparatus]. gq1b hs intracellular transport, no gene assigned.
- gt1a [cytosol] <=> gt1a [Golgi apparatus]. gt1a hs intracellular transport, no gene assigned.
- h2o [cytosol] <=> h2o [Golgi apparatus]. H2O transport, Golgi apparatus, no gene assigned.
- H+ [Golgi apparatus] <=> H+ [cytosol]. proton diffusion (Golgi), no gene assigned.
- d-mannose [Golgi apparatus] => d-mannose [cytosol]. mannose efflux from Golgi apparatus, no gene assigned.
- H+ [Golgi apparatus] + sodium [cytosol] <=> H+ [cytosol] + sodium [Golgi apparatus]. sodium proton antiporter (H:NA is 1:1), encoded by G_100769981 or G_100759611.
- 9-o-acetylated gd3 [cytosol] <=> 9-o-acetylated gd3 [Golgi apparatus]. oagd3 hs intracellular transport, no gene assigned.
- 9-o-acetylated gt3 [cytosol] <=> 9-o-acetylated gt3 [Golgi apparatus]. oagt3 hs intracellular transport, no gene assigned.
- phosphatidate(2-) [cytosol] <=> phosphatidate(2-) [Golgi apparatus]. phosphatidate scramblase, no gene assigned.
- 3'-phosphoadenosine 5'-phosphosulfate; (2r,3s,4r,5r)-5-(6-amino-9h-purin-9-yl)-4-hydroxy-2-({[(sulfonatooxy)phosphinato]oxy}methyl)oxolan-3-yl phosphate [cytosol] <=> 3'-phosphoadenosine 5'-phosphosulfate; (2r,3s,4r,5r)-5-(6-amino-9h-purin-9-yl)-4-hydroxy-2-({[(sulfonatooxy)phosphinato]oxy}methyl)oxolan-3-yl phosphate [Golgi apparatus]. 3'-Phosphoadenylyl sufate Golgi transport, encoded by G_100758269.
- adenosine 3',5'-bismonophosphate [Golgi apparatus] => adenosine 3',5'-bismonophosphate [cytosol]. adenosine 3',5'-bisphosphate Golgi transport, no gene assigned.
- phosphatidylcholine [cytosol] <=> phosphatidylcholine [Golgi apparatus]. phosphatidylcholine scramblase, no gene assigned.
- phosphate [Golgi apparatus] => phosphate [cytosol]. phosphate transport, Golgi apparatus, no gene assigned.
- phosphatidylserine [cytosol] <=> phosphatidylserine [Golgi apparatus]. phosphatidylserine scramblase, no gene assigned.
- rtotal c [cytosol] <=> r total [Golgi apparatus]. Fatty Acid Intracellular Transport, no gene assigned.
- sulfatide galactocerebroside [cytosol] <=> sulfatide galactocerebroside [Golgi apparatus]. sgalside hs intracellular transport, no gene assigned.
- sphingosine cytosol [cytosol] <=> sphingosine [Golgi apparatus]. Sphingosine Intracellular Transport, no gene assigned.
- sphingomyelin betaine [cytosol] <=> sphingomyelin betaine [Golgi apparatus]. sphingomyelin intracellular transport, no gene assigned.
- protein-linked serine or threonine residue (o-glycosylation site) [Golgi apparatus] <=> protein-linked serine or threonine residue (o-glycosylation site) [lysosome]. Ser/Thr transport (from golgi to lysosome), no gene assigned.
- xyl-l-ser (protein) [endoplasmic reticulum] => xyl-l-ser (protein) [Golgi apparatus]. Xyl-L-Ser (protein) transport from endoplasmic reticulum to Golgi apparatus, no gene assigned.
- phytoceramide [cytosol] => phytoceramide [Golgi apparatus]. Phytoceramide Transport, Golgi Apparatus, encoded by G_100689038.
- phytosphingosine [Golgi apparatus] => phytosphingosine [cytosol]. Phytosphingosine Transport, from Golgi to Cytosol (Flippase?), no gene assigned.
- sphinganine c18h40no2 [cytosol] <=> sphinganine [Golgi apparatus]. Sphinganine Intracellular Transport, no gene assigned.
- dihydroceramide [cytosol] => dihydroceramide [Golgi apparatus]. Dihydroceramide Transport, Golgi Apparatus, no gene assigned.
- (gal)1 (galnac)1 (glcnac)1 (ser/thr)1 [Golgi apparatus] => (gal)1 (galnac)1 (glcnac)1 (ser/thr)1 [extracellular space]. HMR 7182, no gene assigned.
- (glcnac)7 (man)3 (asn)1 [Golgi apparatus] => (glcnac)7 (man)3 (asn)1 [extracellular space]. HMR 7330, no gene assigned.
- Diacylglycerol [Golgi apparatus] => Diacylglycerol [cytosol]. Diacylglycerol Golgi Export, no gene assigned.
- atp c10h12n5o13p3 [cytosol] + h2o [cytosol] + chsterol c [Golgi apparatus] => H+ [cytosol] + phosphate [cytosol] + adp c10h12n5o10p2 [cytosol] + chsterol c [cytosol]. cholesterol efflux (ATP depedent), golgi, encoded by G_100761226.
- chsterol c [cytosol] <=> chsterol c [Golgi apparatus]. HMR 1916, encoded by G_100689424 or G_100770757.
- gdp-l-fucose [cytosol] + gmp c10h12n5o8p [Golgi apparatus] <=> gdp-l-fucose [Golgi apparatus] + gmp c10h12n5o8p [cytosol]. GDPFuc Golgi transport via GMP antiport, encoded by G_100689382.
- gmp c10h12n5o8p [cytosol] <=> gmp c10h12n5o8p [Golgi apparatus]. GMP transport (Golgi), no gene assigned.
- udpgalactose [cytosol] + ump c9h11n2o9p [Golgi apparatus] <=> ump c9h11n2o9p [cytosol] + udpgalactose [Golgi apparatus]. UDP-Gal Golgi transport via CMP antiport, encoded by G_100689031.
- ump c9h11n2o9p [cytosol] + udp-d-glucuronate [Golgi apparatus] <=> udp-d-glucuronate [cytosol] + ump c9h11n2o9p [Golgi apparatus]. UDPGlcA Golgi transport via UMP antiport, no gene assigned.
- udp-d-xylose [cytosol] + ump c9h11n2o9p [Golgi apparatus] <=> ump c9h11n2o9p [cytosol] + udp-d-xylose [Golgi apparatus]. UDP-Xyl Golgi transport via CMP antiport, encoded by G_100689030.
- udp-n-acetyl-d-galactosamine [cytosol] + ump c9h11n2o9p [Golgi apparatus] <=> ump c9h11n2o9p [cytosol] + udp-n-acetyl-d-galactosamine [Golgi apparatus]. UDP-GalNAc Golgi transport via CMP antiport, encoded by G_100689031.
- udp-n-acetyl-d-glucosamine [cytosol] + ump c9h11n2o9p [Golgi apparatus] <=> ump c9h11n2o9p [cytosol] + udp-n-acetyl-d-glucosamine [Golgi apparatus]. UDP-GlcNAc Golgi transport via CMP antiport, encoded by G_100689394 or G_100689030 or G_100759470.

Genes: G_100763738, G_100689038, G_100761226, G_100689322, G_100689382, G_100753506, G_100757783, G_100689424, G_100770757, G_100769981, G_100759611, G_100758269, G_100689031, G_100689030, G_100689394, G_100759470